Klebsiella_pneumoniae_subsp._pneumoniae_HS11286_Metacyc (JunGeng/Microbiota-D3): octanoyl-[acyl-carrier protein] biosynthesis (mitochondria, yeast)
Organism: Klebsiella pneumoniae subsp. pneumoniae HS11286
5 reactions and 6 genes.

1. butyryl-[acp]:malonyl-[acyl-carrier protein] C-acyltransferase (decarboxylating);3-oxo-hexanoyl-[acp] synthase;3-oxoacyl-[acyl-carrier-protein] synthase;beta-ketohexanoyl-[acp] synthase, EC 2.3.1.179, 2.3.1.41
   Butyryl-ACP + Malonyl-acyl-carrierprotein- + H+ → 3-Oxohexanoyl-[acp] + Acyl carrier protein + CO2  (system)
   Genes: KPHS_37820 [YP_005228082.1]

2. malonyl CoA-acyl carrier protein transacylase;[acyl-carrier-protein] S-malonyltransferase;[acp] S-malonyltransferase;malonyl-CoA:ACP transacylase;[acyl-carrier protein] S-malonyltransferase;malonyl CoA-acyl carrier protein transacylase, mitochondrial;malonyl-CoA:[acyl-carrier protein] S-malonyltransferase, EC 2.3.1.86, 2.3.1.85, 2.3.1.39
   Acyl carrier protein + malonyl-CoA → coenzyme A + Malonyl-acyl-carrierprotein-  (system)
   Genes: KPHS_19690 [YP_005226269.1]

3. acetoacetyl-[acp] synthase;3-oxoacyl-[acyl-carrier-protein] synthase, EC 2.3.1.179, 2.3.1.41, 2.3.1.85, 2.3.1.86
   Acetyl-ACP + Malonyl-acyl-carrierprotein- + H+ → Acyl carrier protein + Acetoacetyl-ACP + CO2  (system)
   Genes: KPHS_19720 [YP_005226272.1] or KPHS_37820 [YP_005228082.1]

4. acetoacetyl-[acp] reductase;acetoacyl-[acp] reductase;acetoacetyl-[acyl-carrier-protein]:NADPH+ oxidoreductase;acetoacetyl-[acyl-carrier protein] reductase;3-oxoacyl-[acyl-carrier-protein] reductase, EC 2.3.1.86, 2.3.1.85, 1.1.1.100
   Acetoacetyl-ACP + NADPH + H+ → Beta-3-hydroxybutyryl-ACPs + NADP+  (system)
   Genes: KPHS_16560 [YP_005225956.1] or KPHS_19700 [YP_005226270.1]

5. 3-hydroxyacyl-ACP dehydratase, mitochondrial;(3R)-3-hydroxybutanoyl-[acyl-carrier-protein] dehydrase;(R)-3-hydroxybutanoyl-[acyl-carrier protein] hydro-lyase;(R)-3-hydroxybutanoyl-[acp] dehydratase;(3R)-3-hydroxybutanoyl-[acyl-carrier protein] dehydratase, EC 2.3.1.86, 2.3.1.85, 4.2.1.59
   Beta-3-hydroxybutyryl-ACPs → Crotonyl-ACPs + H2O  (system)
   Genes: KPHS_09270 [YP_005225227.1]